A KEGG organism pathway
Organism: Salmonella enterica subsp. enterica serovar Pullorum (Prokaryotes > Bacteria > Enterobacteria > Salmonella) (part 2 of 2)
The steps and any description are KEGG's general ones. This genome's genes are matched to them by orthology.

Further reactions:
  Porphobilinogen <=> Hydroxymethylbilane. 4 Porphobilinogen + H2O <=> Hydroxymethylbilane + 4 Ammonia (R00084, EC 2.5.1.61). Catalysed by hydroxymethylbilane synthase: hemC (I137_16725).
  Hydroxymethylbilane <=> Uroporphyrinogen III. Hydroxymethylbilane <=> Uroporphyrinogen III + H2O (R03165, EC 4.2.1.75). Catalysed by uroporphyrinogen-III synthase: hemD (I137_16730).
  Uroporphyrinogen III <=> Precorrin 2. 2 S-Adenosyl-L-methionine + Uroporphyrinogen III <=> 2 S-Adenosyl-L-homocysteine + Precorrin 2 (R03194, EC 2.1.1.107). Catalysed by uroporphyrin-III C-methyltransferase / precorrin-2 dehydrogenase / sirohydrochlorin ferrochelatase: cysG (I137_19625).
  Precorrin 2 <=> Sirohydrochlorin. Precorrin 2 + NAD+ <=> Sirohydrochlorin + NADH + H+ (R03947, EC 1.3.1.76). Catalysed by uroporphyrin-III C-methyltransferase / precorrin-2 dehydrogenase / sirohydrochlorin ferrochelatase: cysG.
  Isocitrate <=> Glyoxylate. Isocitrate <=> Succinate + Glyoxylate (R00479, EC 4.1.3.1). Catalysed by isocitrate/methylisocitrate lyase: I137_20055.
  3-Phospho-D-glycerate <=> 3-Phosphonooxypyruvate. 3-Phospho-D-glycerate + NAD+ <=> 3-Phosphonooxypyruvate + NADH + H+ (R01513, EC 1.1.1.95). Catalysed by D-3-phosphoglycerate dehydrogenase / 2-oxoglutarate reductase: I137_14625.
  Glycerone phosphate <=> Methylglyoxal. Glycerone phosphate <=> Methylglyoxal + Orthophosphate (R01016, EC 4.2.3.3). Catalysed by methylglyoxal synthase: mgsA (I137_09010).
  D-Ribose 5-phosphate <=> 5-Phospho-alpha-D-ribose 1-diphosphate. ATP + D-Ribose 5-phosphate <=> AMP + 5-Phospho-alpha-D-ribose 1-diphosphate (R01049, EC 2.7.6.1). Catalysed by ribose-phosphate pyrophosphokinase: I137_07210.
  Glutaconyl-1-CoA <=> Crotonoyl-CoA. Glutaconyl-1-CoA <=> Crotonoyl-CoA + CO2 (R03028, EC 1.3.8.6, 7.2.4.5). Catalysed by carboxybiotin decarboxylase: I137_10035, I137_16045.
  L-Serine <=> O-Acetyl-L-serine. L-Serine + Acetyl-CoA <=> O-Acetyl-L-serine + CoA (R00586, EC 2.3.1.30). Catalysed by serine O-acetyltransferase: cysE (I137_18545).
  Hydrogen sulfide + O-Acetyl-L-serine <=> Acetate + L-Cysteine. O-Acetyl-L-serine + Hydrogen sulfide <=> L-Cysteine + Acetate (R00897, EC 2.5.1.47). Catalysed by cysteine synthase: I137_02045, I137_11415.
  L-Serine <=> 5,10-Methylenetetrahydromethanopterin. L-Serine + 5,6,7,8-Tetrahydromethanopterin <=> 5,10-Methylenetetrahydromethanopterin + Glycine + H2O (R09099, EC 2.1.2.1). Catalysed by glycine hydroxymethyltransferase: glyA.
  2-Phospho-D-glycerate <=> 3-Phospho-D-glycerate (R01518, EC 5.4.2.11, 5.4.2.12). Catalysed by 2,3-bisphosphoglycerate-dependent phosphoglycerate mutase: gpmA (I137_10015); 2,3-bisphosphoglycerate-independent phosphoglycerate mutase: I137_18520.
  alpha-D-Glucose 6-phosphate <=> beta-D-Fructose 6-phosphate (R02740, EC 5.3.1.9). Catalysed by glucose-6-phosphate isomerase: pgi.
  4-Maleylacetoacetate <=> 4-Fumarylacetoacetate (R03181, EC 5.2.1.2). Catalysed by maleylacetoacetate isomerase: I137_03240.
  2,5-Dihydroxybenzoate <=> Maleylpyruvate. 2,5-Dihydroxybenzoate + Oxygen <=> Maleylpyruvate (R02656, EC 1.13.11.4). Catalysed by gentisate 1,2-dioxygenase: I137_03230.
  3-Fumarylpyruvate <=> Fumarate + Pyruvate. 3-Fumarylpyruvate + H2O <=> Fumarate + Pyruvate (R01085, EC 3.7.1.20). Catalysed by fumarylpyruvate hydrolase: I137_03235.
  4-Hydroxybenzoate <=> Phenol. 4-Hydroxybenzoate <=> Phenol + CO2 (R01238, EC 4.1.1.61). Catalysed by vanillate/4-hydroxybenzoate decarboxylase subunit C: I137_13910; flavin prenyltransferase: I137_02440, I137_13905; vanillate/4-hydroxybenzoate decarboxylase subunit D: I137_13915.
  Formate <=> CO2. Formate + NAD+ <=> H+ + CO2 + NADH (R00519, EC 1.17.1.9). Catalysed by formate dehydrogenase major subunit: I137_17445, I137_17450; formate dehydrogenase iron-sulfur subunit: I137_17455; formate dehydrogenase subunit gamma: I137_17460.
  3-Hydroxybenzoate <=> 2,5-Dihydroxybenzoate. 3-Hydroxybenzoate + Oxygen + NADH + H+ <=> 2,5-Dihydroxybenzoate + NAD+ + H2O (R02589, EC 1.14.13.24). Catalysed by 3-hydroxybenzoate 6-monooxygenase: I137_03245.
  S-(Hydroxymethyl)glutathione <=> S-Formylglutathione. S-(Hydroxymethyl)glutathione + NAD+ <=> S-Formylglutathione + NADH + H+ (R06983, EC 1.1.1.284). Catalysed by S-(hydroxymethyl)glutathione dehydrogenase / alcohol dehydrogenase: I137_06510.
  D-Gluconic acid <=> 6-Phospho-D-gluconate. ATP + D-Gluconic acid <=> ADP + 6-Phospho-D-gluconate (R01737, EC 2.7.1.12). Catalysed by gluconokinase: gntK (I137_19310), idnK (I137_21335).
  D-Gluconic acid <=> 2-Keto-D-gluconic acid. D-Gluconic acid + NADP+ <=> 2-Keto-D-gluconic acid + NADPH + H+ (R01739, EC 1.1.1.215). Catalysed by glyoxylate/hydroxypyruvate/2-ketogluconate reductase: I137_18815.
  2-Dehydro-3-deoxy-D-gluconate <=> (4S)-4,6-Dihydroxy-2,5-dioxohexanoate. 2-Dehydro-3-deoxy-D-gluconate + NAD+ <=> (4S)-4,6-Dihydroxy-2,5-dioxohexanoate + NADH + H+ (R01542, EC 1.1.1.127). Catalysed by 2-dehydro-3-deoxy-D-gluconate 5-dehydrogenase: I137_14385.
  L-Aspartate 4-semialdehyde <=> (2S,4S)-4-Hydroxy-2,3,4,5-tetrahydrodipicolinate. L-Aspartate 4-semialdehyde + Pyruvate <=> (2S,4S)-4-Hydroxy-2,3,4,5-tetrahydrodipicolinate + H2O (R10147, EC 4.3.3.7). Catalysed by 4-hydroxy-tetrahydrodipicolinate synthase: I137_01765.
  2-Oxohept-3-enedioate <=> 2,4-Dihydroxyhept-2-enedioate. 2-Oxohept-3-enedioate + H2O <=> 2,4-Dihydroxyhept-2-enedioate (R04132, EC 4.2.1.-). Catalysed by 2-oxo-hept-3-ene-1,7-dioate hydratase: I137_08870.
  3-Hydroxypimeloyl-CoA <=> 3-Oxopimeloyl-CoA. 3-Hydroxypimeloyl-CoA + NAD+ <=> 3-Oxopimeloyl-CoA + NADH + H+ (R05305, EC 1.1.1.35). Catalysed by 3-hydroxyacyl-CoA dehydrogenase / enoyl-CoA hydratase / 3-hydroxybutyryl-CoA epimerase: fadJ; 3-hydroxyacyl-CoA dehydrogenase / enoyl-CoA hydratase / 3-hydroxybutyryl-CoA epimerase / enoyl-CoA isomerase: fadB.
  3-Oxopimeloyl-CoA <=> Glutaryl-CoA. 3-Oxopimeloyl-CoA + CoA <=> Glutaryl-CoA + Acetyl-CoA (R05586, EC 2.3.1.16). Catalysed by acetyl-CoA acyltransferase: fadA.
  5-Hydroxyisourate <=> 5-Hydroxy-2-oxo-4-ureido-2,5-dihydro-1H-imidazole-5-carboxylate. 5-Hydroxyisourate + H2O <=> 5-Hydroxy-2-oxo-4-ureido-2,5-dihydro-1H-imidazole-5-carboxylate (R06601, EC 3.5.2.17). Catalysed by 5-hydroxyisourate hydrolase: I137_08910.
  (S)-Allantoin <=> Allantoate. (S)-Allantoin + H2O <=> Allantoate (R02425, EC 3.5.2.5). Catalysed by allantoinase: I137_11105.
  Ammonia <=> L-Glutamine. ATP + L-Glutamate + Ammonia <=> ADP + Orthophosphate + L-Glutamine (R00253, EC 6.3.1.2). Catalysed by glutamine synthetase: glnA (I137_17600).
  Allantoate <=> (S)-Ureidoglycine. Allantoate + H2O <=> (S)-Ureidoglycine + Ammonia + CO2 (R02423, EC 3.5.3.9). Catalysed by allantoate deiminase: I137_11090.
  (S)-Ureidoglycine <=> (S)-Ureidoglycolate. (S)-Ureidoglycine + H2O <=> (S)-Ureidoglycolate + Ammonia (R05554, EC 3.5.3.26). Catalysed by (S)-ureidoglycine aminohydrolase: I137_11095.
  Dimethyl sulfide <=> Dimethyl sulfoxide. Dimethyl sulfide + Menaquinone + H2O <=> Dimethyl sulfoxide + Menaquinol (R09501, EC 1.8.5.3). Catalysed by anaerobic dimethyl sulfoxide reductase subunit B: I137_06080, I137_09285, I137_20575; anaerobic dimethyl sulfoxide reductase subunit C: I137_09280, I137_20580.
  3'-Phosphoadenylyl sulfate <=> Adenylyl sulfate. 3'-Phosphoadenylyl sulfate + H2O <=> Adenylyl sulfate + Orthophosphate (R00508, EC 3.1.3.7). Catalysed by 3'(2'), 5'-bisphosphate nucleotidase: I137_21055.
  O-Succinyl-L-homoserine + Hydrogen sulfide <=> L-Homocysteine + Succinate (R01288, EC 2.5.1.48). Catalysed by cystathionine gamma-synthase: I137_17120.
  Hydrogen sulfide <=> Sulfite. Sulfite + 3 NADH + 3 H+ <=> Hydrogen sulfide + 3 NAD+ + 3 H2O (R10146). Catalysed by anaerobic sulfite reductase subunit C: I137_01490.
  Thiosulfate <=> Sulfite. Thiosulfate + Cyanide ion <=> Sulfite + Thiocyanate (R01931, EC 2.8.1.1). Catalysed by thiosulfate/3-mercaptopyruvate sulfurtransferase: I137_01565; thiosulfate sulfurtransferase: I137_19390; thiosulfate sulfurtransferase: I137_06745.
  Thiosulfate <=> Hydrogen sulfide. Thiosulfate + Menaquinol <=> Sulfite + Hydrogen sulfide + Menaquinone (R10149, EC 1.8.5.5). Catalysed by thiosulfate reductase cytochrome b subunit: I137_03770.
  Thiosulfate <=> Tetrathionate. Tetrathionate + 2 e- <=> 2 Thiosulfate (R10150). Catalysed by tetrathionate reductase subunit A: I137_05525.
  Carbamoyl phosphate <=> Ammonia + CO2. ATP + Ammonia + HCO3- <=> ADP + Carbamoyl phosphate + H2O (R00150, EC 2.7.2.2). Catalysed by carbamate kinase: I137_11065, I137_21250.
  D-Glucose 1-phosphate <=> UDP-glucose. UTP + D-Glucose 1-phosphate <=> Diphosphate + UDP-glucose (R00289, EC 2.7.7.9). Catalysed by UTP--glucose-1-phosphate uridylyltransferase: I137_03585, I137_07070.
  UDP-glucose <=> UDP-glucuronate. UDP-glucose + H2O + 2 NAD+ <=> UDP-glucuronate + 2 NADH + 2 H+ (R00286, EC 1.1.1.22). Catalysed by UDPglucose 6-dehydrogenase: I137_03680.
  O-Phospho-L-serine <=> L-Serine. O-Phospho-L-serine + H2O <=> L-Serine + Orthophosphate (R00582, EC 3.1.3.3). Catalysed by phosphoserine phosphatase: I137_21805.
  (R)-Lactate <=> Pyruvate. (R)-Lactate + NAD+ <=> Pyruvate + NADH + H+ (R00704, EC 1.1.1.28). Catalysed by D-lactate dehydrogenase (quinone): I137_03285; D-lactate dehydrogenase: I137_06615.
  Ethanol <=> Acetaldehyde. Ethanol + NADP+ <=> Acetaldehyde + NADPH + H+ (R00746, EC 1.1.1.2). Catalysed by alcohol/geraniol dehydrogenase (NADP+): I137_21340.
  Ethanol <=> Acetaldehyde. Ethanol + NAD+ <=> Acetaldehyde + NADH + H+ (R00754, EC 1.1.1.1). Catalysed by S-(hydroxymethyl)glutathione dehydrogenase / alcohol dehydrogenase: I137_06510; alcohol dehydrogenase: I137_01895; acetaldehyde dehydrogenase / alcohol dehydrogenase: I137_07055; alcohol dehydrogenase, propanol-preferring: adhP (I137_06385); alcohol dehydrogenase: I137_17400.
  D-Fructose 1-phosphate <=> Glycerone phosphate. D-Fructose 1-phosphate <=> Glycerone phosphate + D-Glyceraldehyde (R02568, EC 4.1.2.13). Catalysed by fructose-bisphosphate aldolase, class II: I137_14655; fructose-bisphosphate aldolase, class I: I137_03405.
  D-Glucose 1-phosphate <=> alpha-D-Glucose. D-Glucose 1-phosphate + H2O <=> alpha-D-Glucose + Orthophosphate (R00947, EC 3.1.3.10). Catalysed by glucose-1-phosphatase: I137_08820; glucose-1-phosphatase: I137_17510.
  alpha-D-Glucose <=> beta-D-Glucose (R01602, EC 5.1.3.3). Catalysed by aldose 1-epimerase: galM (I137_10010).
  beta-D-Glucose <=> beta-D-Glucose 6-phosphate. ATP + beta-D-Glucose <=> ADP + beta-D-Glucose 6-phosphate (R01600, EC 2.7.1.2). Catalysed by glucokinase: glk (I137_02175).
  alpha-D-Glucose <=> alpha-D-Glucose 6-phosphate. ATP + alpha-D-Glucose <=> ADP + alpha-D-Glucose 6-phosphate (R01786, EC 2.7.1.2). Catalysed by glucokinase: glk.
  D-Glucose 1-phosphate <=> alpha-D-Glucose 6-phosphate (R00959, EC 5.4.2.2). Catalysed by phosphoglucomutase: I137_10295.
  Butanal <=> Butanoyl-CoA. Butanal + CoA + NAD+ <=> Butanoyl-CoA + NADH + H+ (R01172, EC 1.2.1.10). Catalysed by acetaldehyde dehydrogenase / alcohol dehydrogenase: I137_07055.
  Benzoyl phosphate <=> Benzoate. Benzoyl phosphate + H2O <=> Benzoate + Orthophosphate (R01421, EC 3.6.1.7). Catalysed by acylphosphatase: I137_08975.
  D-Glucuronate <=> D-Fructuronate (R01482, EC 5.3.1.12). Catalysed by glucuronate isomerase: I137_15015.
  Pyridoxamine <=> Pyridoxal. Pyridoxamine + H2O + Oxygen <=> Pyridoxal + Ammonia + Hydrogen peroxide (R01710, EC 1.4.3.5). Catalysed by pyridoxamine 5'-phosphate oxidase: I137_05840.
  Pyridoxine <=> Pyridoxal. Pyridoxine + Oxygen <=> Pyridoxal + Hydrogen peroxide (R01711, EC 1.4.3.5). Catalysed by pyridoxamine 5'-phosphate oxidase: I137_05840.
  O-Phospho-L-homoserine <=> L-Threonine. O-Phospho-L-homoserine + H2O <=> L-Threonine + Orthophosphate (R01466, EC 4.2.3.1). Catalysed by threonine synthase: I137_00010.
  L-Threonine <=> Glycine. L-Threonine <=> Glycine + Acetaldehyde (R00751, EC 4.1.2.48). Catalysed by threonine aldolase: I137_09425.
  L-Homoserine <=> L-Aspartate 4-semialdehyde. L-Homoserine + NAD+ <=> L-Aspartate 4-semialdehyde + NADH + H+ (R01773, EC 1.1.1.3). Catalysed by bifunctional aspartokinase / homoserine dehydrogenase 1: thrA; bifunctional aspartokinase / homoserine dehydrogenase 2: metL.
  L-Homoserine <=> L-Aspartate 4-semialdehyde. L-Homoserine + NADP+ <=> L-Aspartate 4-semialdehyde + NADPH + H+ (R01775, EC 1.1.1.3). Catalysed by bifunctional aspartokinase / homoserine dehydrogenase 1: thrA; bifunctional aspartokinase / homoserine dehydrogenase 2: metL.
  L-Homoserine <=> O-Succinyl-L-homoserine. Succinyl-CoA + L-Homoserine <=> CoA + O-Succinyl-L-homoserine (R01777, EC 2.3.1.46). Catalysed by homoserine O-succinyltransferase/O-acetyltransferase: I137_20045.
  Pectin <=> Pectate. Pectin + n H2O <=> n Methanol + Pectate (R02362, EC 3.1.1.11). Catalysed by pectinesterase: I137_09950.
  L-Rhamnulose <=> L-Rhamnulose 1-phosphate. ATP + L-Rhamnulose <=> ADP + L-Rhamnulose 1-phosphate (R03014, EC 2.7.1.5). Catalysed by rhamnulokinase: rhaB (I137_17385).
  L-Rhamnulose 1-phosphate <=> (S)-Lactaldehyde + Glycerone phosphate. L-Rhamnulose 1-phosphate <=> Glycerone phosphate + (S)-Lactaldehyde (R02263, EC 4.1.2.19). Catalysed by rhamnulose-1-phosphate aldolase: I137_17395.
  L-Rhamnonate <=> 2-Dehydro-3-deoxy-L-rhamnonate. L-Rhamnonate <=> 2-Dehydro-3-deoxy-L-rhamnonate + H2O (R03774, EC 4.2.1.90). Catalysed by L-rhamnonate dehydratase: I137_02765.
  2-Dehydro-3-deoxy-L-rhamnonate <=> (S)-Lactaldehyde. 2-Dehydro-3-deoxy-L-rhamnonate <=> (S)-Lactaldehyde + Pyruvate (R02261, EC 4.1.2.53). Catalysed by 2-dehydro-3-deoxy-L-rhamnonate aldolase: I137_02775.
  D-Mannonate <=> D-Fructuronate. D-Mannonate + NAD+ <=> D-Fructuronate + NADH + H+ (R02454, EC 1.1.1.57). Catalysed by fructuronate reductase: I137_06135, I137_15010.
  4-Hydroxyphenylacetate <=> 3,4-Dihydroxyphenylacetate. 4-Hydroxyphenylacetate + Oxygen + NADH + H+ <=> 3,4-Dihydroxyphenylacetate + NAD+ + H2O (R02698, EC 1.14.14.9). Catalysed by 4-hydroxyphenylacetate 3-monooxygenase: I137_08900; flavin reductase (NADH): hpaC (I137_08905).
  N-Succinyl-LL-2,6-diaminoheptanedioate <=> LL-2,6-Diaminoheptanedioate. N-Succinyl-LL-2,6-diaminoheptanedioate + H2O <=> Succinate + LL-2,6-Diaminoheptanedioate (R02734, EC 3.5.1.18). Catalysed by succinyl-diaminopimelate desuccinylase: I137_01790.
  LL-2,6-Diaminoheptanedioate <=> meso-2,6-Diaminoheptanedioate (R02735, EC 5.1.1.7). Catalysed by diaminopimelate epimerase: dapF (I137_16695).
  meso-2,6-Diaminoheptanedioate <=> L-Lysine. meso-2,6-Diaminoheptanedioate <=> L-Lysine + CO2 (R00451, EC 4.1.1.20). Catalysed by diaminopimelate decarboxylase: I137_14365.
  Oxamate + Carbamoyl phosphate <=> Oxalureate. Carbamoyl phosphate + Oxamate <=> Orthophosphate + Oxalureate (R02937, EC 2.1.3.5). Catalysed by oxamate carbamoyltransferase subunit AllF: I137_11080.
  L-Fucose <=> L-Fuculose (R03163, EC 5.3.1.25, 5.3.1.3). Catalysed by L-fucose/D-arabinose isomerase: fucI (I137_14190).
  L-Fuculose <=> L-Fuculose 1-phosphate. ATP + L-Fuculose <=> ADP + L-Fuculose 1-phosphate (R03241, EC 2.7.1.51). Catalysed by L-fuculokinase: I137_14195.
  L-Fuculose 1-phosphate <=> (S)-Lactaldehyde + Glycerone phosphate. L-Fuculose 1-phosphate <=> Glycerone phosphate + (S)-Lactaldehyde (R02262, EC 4.1.2.17). Catalysed by L-fuculose-phosphate aldolase: I137_14180.
  D-Fructose <=> D-Fructose 1-phosphate. Protein N(pi)-phospho-L-histidine + D-Fructose <=> Protein histidine + D-Fructose 1-phosphate (R03232, EC 2.7.1.202). Catalysed by fructose PTS system EIIBC or EIIC component: I137_03105, I137_17845.
  Geraniol <=> Geranial. Geraniol + NADP+ <=> Geranial + NADPH + H+ (R03581, EC 1.1.1.183). Catalysed by alcohol/geraniol dehydrogenase (NADP+): I137_21340.
  7-Methyl-3-oxo-6-octenoyl-CoA <=> 5-Methylhex-4-enoyl-CoA + Acetyl-CoA. 7-Methyl-3-oxo-6-octenoyl-CoA + CoA <=> 5-Methylhex-4-enoyl-CoA + Acetyl-CoA (R08091, EC 2.3.1.16). Catalysed by acetyl-CoA acyltransferase: fadA.
  (2E)-5-Methylhexa-2,4-dienoyl-CoA <=> 3-Hydroxy-5-methylhex-4-enoyl-CoA. (2E)-5-Methylhexa-2,4-dienoyl-CoA + H2O <=> 3-Hydroxy-5-methylhex-4-enoyl-CoA (R08093, EC 4.2.1.17). Catalysed by 3-hydroxyacyl-CoA dehydrogenase / enoyl-CoA hydratase / 3-hydroxybutyryl-CoA epimerase: fadJ; 3-hydroxyacyl-CoA dehydrogenase / enoyl-CoA hydratase / 3-hydroxybutyryl-CoA epimerase / enoyl-CoA isomerase: fadB.
  3-Hydroxy-5-methylhex-4-enoyl-CoA <=> 5-Methyl-3-oxo-4-hexenoyl-CoA. 3-Hydroxy-5-methylhex-4-enoyl-CoA + NAD+ <=> 5-Methyl-3-oxo-4-hexenoyl-CoA + NADH + H+ (R08094, EC 1.1.1.35). Catalysed by 3-hydroxyacyl-CoA dehydrogenase / enoyl-CoA hydratase / 3-hydroxybutyryl-CoA epimerase: fadJ; 3-hydroxyacyl-CoA dehydrogenase / enoyl-CoA hydratase / 3-hydroxybutyryl-CoA epimerase / enoyl-CoA isomerase: fadB.
  5-Methyl-3-oxo-4-hexenoyl-CoA <=> 3-Methylcrotonyl-CoA. 5-Methyl-3-oxo-4-hexenoyl-CoA + CoA <=> 3-Methylcrotonyl-CoA + Acetyl-CoA (R08095, EC 2.3.1.16). Catalysed by acetyl-CoA acyltransferase: fadA.
  2-Aminoethylphosphonate <=> Phosphonoacetaldehyde. 2-Aminoethylphosphonate + Pyruvate <=> Phosphonoacetaldehyde + L-Alanine (R04152, EC 2.6.1.37). Catalysed by 2-aminoethylphosphonate-pyruvate transaminase: I137_11545.
  O-Phospho-L-serine <=> 3-Phosphonooxypyruvate. O-Phospho-L-serine + 2-Oxoglutarate <=> 3-Phosphonooxypyruvate + L-Glutamate (R04173, EC 2.6.1.52). Catalysed by phosphoserine aminotransferase: I137_09230.
  2,3,4,5-Tetrahydrodipicolinate <=> (2S,4S)-4-Hydroxy-2,3,4,5-tetrahydrodipicolinate. 2,3,4,5-Tetrahydrodipicolinate + NAD+ + H2O <=> (2S,4S)-4-Hydroxy-2,3,4,5-tetrahydrodipicolinate + NADH + H+ (R04198, EC 1.17.1.8). Catalysed by 4-hydroxy-tetrahydrodipicolinate reductase: I137_00305.
  2,3,4,5-Tetrahydrodipicolinate <=> (2S,4S)-4-Hydroxy-2,3,4,5-tetrahydrodipicolinate. 2,3,4,5-Tetrahydrodipicolinate + NADP+ + H2O <=> (2S,4S)-4-Hydroxy-2,3,4,5-tetrahydrodipicolinate + NADPH + H+ (R04199, EC 1.17.1.8). Catalysed by 4-hydroxy-tetrahydrodipicolinate reductase: I137_00305.
  Protoanemonin <=> cis-Acetylacrylate. Protoanemonin + H2O <=> cis-Acetylacrylate (R05510, EC 3.1.1.45). Catalysed by carboxymethylenebutenolidase: I137_16590.
  2,3,4,5-Tetrahydrodipicolinate <=> N-Succinyl-2-L-amino-6-oxoheptanedioate. Succinyl-CoA + 2,3,4,5-Tetrahydrodipicolinate + H2O <=> CoA + N-Succinyl-2-L-amino-6-oxoheptanedioate (R04365, EC 2.3.1.117). Catalysed by 2,3,4,5-tetrahydropyridine-2,6-dicarboxylate N-succinyltransferase: dapD (I137_01030).
  N-Succinyl-LL-2,6-diaminoheptanedioate <=> N-Succinyl-2-L-amino-6-oxoheptanedioate. N-Succinyl-LL-2,6-diaminoheptanedioate + 2-Oxoglutarate <=> N-Succinyl-2-L-amino-6-oxoheptanedioate + L-Glutamate (R04475, EC 2.6.1.17). Catalysed by acetylornithine/N-succinyldiaminopimelate aminotransferase: argD (I137_19670).
  cis-4-Carboxymethylenebut-2-en-4-olide <=> 2-Maleylacetate. cis-4-Carboxymethylenebut-2-en-4-olide + H2O <=> 2-Maleylacetate (R03893, EC 3.1.1.45). Catalysed by carboxymethylenebutenolidase: I137_16590.
  Chloroacetic acid <=> Glycolate. Chloroacetic acid + H2O <=> Glycolate + Hydrochloric acid (R05287, EC 3.8.1.3). Catalysed by haloacetate dehalogenase: I137_12015.
  trans-3-Chloro-2-propene-1-ol <=> trans-3-Chloroallyl aldehyde. trans-3-Chloro-2-propene-1-ol + NAD+ <=> trans-3-Chloroallyl aldehyde + NADH + H+ (R05233, EC 1.1.1.1). Catalysed by S-(hydroxymethyl)glutathione dehydrogenase / alcohol dehydrogenase: I137_06510; acetaldehyde dehydrogenase / alcohol dehydrogenase: I137_07055; alcohol dehydrogenase, propanol-preferring: adhP; alcohol dehydrogenase: I137_17400.
  cis-3-Chloro-2-propene-1-ol <=> cis-3-Chloroallyl aldehyde. cis-3-Chloro-2-propene-1-ol + NAD+ <=> cis-3-Chloroallyl aldehyde + NADH + H+ (R05234, EC 1.1.1.1). Catalysed by S-(hydroxymethyl)glutathione dehydrogenase / alcohol dehydrogenase: I137_06510; acetaldehyde dehydrogenase / alcohol dehydrogenase: I137_07055; alcohol dehydrogenase, propanol-preferring: adhP; alcohol dehydrogenase: I137_17400.
  Phenylacetaldehyde <=> Phenylacetic acid. Phenylacetaldehyde + NAD+ + H2O <=> Phenylacetic acid + NADH + H+ (R02536, EC 1.2.1.39). Catalysed by phenylacetaldehyde dehydrogenase: I137_14970.
  Benzoylacetyl-CoA <=> Benzoyl-CoA. Benzoylacetyl-CoA + CoA <=> Benzoyl-CoA + Acetyl-CoA (R05506, EC 2.3.1.16). Catalysed by acetyl-CoA acyltransferase: fadA.
  cis-2-Chloro-4-carboxymethylenebut-2-en-1,4-olide <=> 2-Chloromaleylacetate. cis-2-Chloro-4-carboxymethylenebut-2-en-1,4-olide + H2O <=> 2-Chloromaleylacetate (R05511, EC 3.1.1.45). Catalysed by carboxymethylenebutenolidase: I137_16590.
  trans-4-Carboxymethylenebut-2-en-4-olide <=> 2-Maleylacetate. trans-4-Carboxymethylenebut-2-en-4-olide + H2O <=> 2-Maleylacetate (R06838, EC 3.1.1.45). Catalysed by carboxymethylenebutenolidase: I137_16590.
  D-Mannonate <=> 2-Dehydro-3-deoxy-D-gluconate. D-Mannonate <=> 2-Dehydro-3-deoxy-D-gluconate + H2O (R05606, EC 4.2.1.8). Catalysed by mannonate dehydratase: I137_15005; mannonate dehydratase: I137_06120, I137_06455.
  2,5-Dichloro-carboxymethylenebut-2-en-4-olide <=> 2,5-Dichloro-4-oxohex-2-enedioate. 2,5-Dichloro-carboxymethylenebut-2-en-4-olide + H2O <=> 2,5-Dichloro-4-oxohex-2-enedioate (R06835, EC 3.1.1.45). Catalysed by carboxymethylenebutenolidase: I137_16590.
  1-Hydroxymethylnaphthalene <=> 1-Naphthaldehyde. 1-Hydroxymethylnaphthalene + NAD+ <=> 1-Naphthaldehyde + NADH + H+ (R06917, EC 1.1.1.1). Catalysed by S-(hydroxymethyl)glutathione dehydrogenase / alcohol dehydrogenase: I137_06510; acetaldehyde dehydrogenase / alcohol dehydrogenase: I137_07055; alcohol dehydrogenase, propanol-preferring: adhP; alcohol dehydrogenase: I137_17400.
  (2-Naphthyl)methanol <=> 2-Naphthaldehyde. (2-Naphthyl)methanol + NAD+ <=> 2-Naphthaldehyde + NADH + H+ (R06927, EC 1.1.1.1). Catalysed by S-(hydroxymethyl)glutathione dehydrogenase / alcohol dehydrogenase: I137_06510; acetaldehyde dehydrogenase / alcohol dehydrogenase: I137_07055; alcohol dehydrogenase, propanol-preferring: adhP; alcohol dehydrogenase: I137_17400.
  3-Hydroxy-5-oxohexanoate <=> 3-Hydroxy-5-oxohexanoyl-CoA. 3-Hydroxy-5-oxohexanoate + Acetyl-CoA <=> 3-Hydroxy-5-oxohexanoyl-CoA + Acetate (R07832, EC 2.8.3.8). Catalysed by acetate CoA-transferase: I137_05410.
  Trinitrotoluene <=> 4-Hydroxylamino-2,6-dinitrotoluene. Trinitrotoluene + 2 NADPH + 2 H+ <=> 4-Hydroxylamino-2,6-dinitrotoluene + 2 NADP+ + H2O (R08014, EC 1.-.-.-). Catalysed by nitroreductase: I137_09530; nitroreductase / dihydropteridine reductase: I137_10885; N-ethylmaleimide reductase: I137_05790.
  2,4-Diamino-6-nitrotoluene <=> 2,4-Diamino-6-hydroxylaminotoluene (R08034, EC 1.12.99.6). Catalysed by hydrogenase large subunit: I137_06280, I137_07250, I137_15055; hydrogenase small subunit: I137_06285, I137_07245, I137_15070.
  Trinitrotoluene <=> 4-Hydroxylamino-2,6-dinitrotoluene. Trinitrotoluene + 2 NADH + 2 H+ <=> 4-Hydroxylamino-2,6-dinitrotoluene + 2 NAD+ + H2O (R08017, EC 1.-.-.-). Catalysed by nitroreductase: I137_09530; nitroreductase / dihydropteridine reductase: I137_10885; N-ethylmaleimide reductase: I137_05790.
  Trinitrotoluene <=> 2-Hydroxylamino-4,6-dinitrotoluene. Trinitrotoluene + 2 NADH + 2 H+ <=> 2-Hydroxylamino-4,6-dinitrotoluene + 2 NAD+ + H2O (R08042, EC 1.-.-.-). Catalysed by nitroreductase: I137_09530; nitroreductase / dihydropteridine reductase: I137_10885; N-ethylmaleimide reductase: I137_05790.
  Nerol <=> cis-Citral. Nerol + NADP+ <=> cis-Citral + NADPH + H+ (R08083, EC 1.1.1.183). Catalysed by alcohol/geraniol dehydrogenase (NADP+): I137_21340.
  5-Fluoromuconolactone <=> 2-Maleylacetate. 5-Fluoromuconolactone + H2O <=> 2-Maleylacetate + Hydrofluoric acid (R08120, EC 3.1.1.45). Catalysed by carboxymethylenebutenolidase: I137_16590.
  4-Fluoromuconolactone <=> 2-Maleylacetate. 4-Fluoromuconolactone + H2O <=> 2-Maleylacetate + Hydrofluoric acid (R08121, EC 3.1.1.45). Catalysed by carboxymethylenebutenolidase: I137_16590.
  2,3,5-Trichlorodienelactone <=> 2,3,5-Trichloromaleylacetate. 2,3,5-Trichlorodienelactone + H2O <=> 2,3,5-Trichloromaleylacetate (R09136, EC 3.1.1.45). Catalysed by carboxymethylenebutenolidase: I137_16590.
  3-Chloro-2-methyldienelactone <=> 3-Chloro-2-methylmaleylacetate. 3-Chloro-2-methyldienelactone + H2O <=> 3-Chloro-2-methylmaleylacetate (R09220, EC 3.1.1.45). Catalysed by carboxymethylenebutenolidase: I137_16590.
  2-Chloro-5-methyl-cis-dienelactone <=> 2-Chloro-5-methylmaleylacetate. 2-Chloro-5-methyl-cis-dienelactone + H2O <=> 2-Chloro-5-methylmaleylacetate (R09222, EC 3.1.1.45). Catalysed by carboxymethylenebutenolidase: I137_16590.
  2-Amino-2-deoxy-D-gluconate <=> D-Glucosaminate-6-phosphate. 2-Amino-2-deoxy-D-gluconate + Protein N(pi)-phospho-L-histidine <=> D-Glucosaminate-6-phosphate + Protein histidine (R10407, EC 2.7.1.203). Catalysed by D-glucosaminate PTS system EIIA component: I137_18190; D-glucosaminate PTS system EIIB component: I137_18195; D-glucosaminate PTS system EIIC component: I137_18200; D-glucosaminate PTS system EIID component: I137_18205.
  D-Glucosaminate-6-phosphate <=> 2-Dehydro-3-deoxy-6-phospho-D-gluconate. D-Glucosaminate-6-phosphate <=> 2-Dehydro-3-deoxy-6-phospho-D-gluconate + Ammonia (R10408, EC 4.3.1.29). Catalysed by D-glucosaminate-6-phosphate ammonia-lyase: I137_18210.
  3,24-Dioxocholest-4-en-26-oyl-CoA <=> 3-Oxochol-4-en-24-oyl-CoA. 3,24-Dioxocholest-4-en-26-oyl-CoA + CoA <=> 3-Oxochol-4-en-24-oyl-CoA + Propanoyl-CoA (R13467, EC 2.3.1.16). Catalysed by acetyl-CoA acyltransferase: fadA.
  3,22-Dioxochol-4-en-24-oyl-CoA <=> 3-Oxopregnene-20-carboxyl-CoA. 3,22-Dioxochol-4-en-24-oyl-CoA + CoA <=> 3-Oxopregnene-20-carboxyl-CoA + Acetyl-CoA (R13471, EC 2.3.1.16). Catalysed by acetyl-CoA acyltransferase: fadA.
  3-[(3aS,4S,5R,7aS)-5-Hydroxy-7a-methyl-1-oxooctahydro-1H-inden-4-yl]-3-oxopropanoyl-CoA <=> (3aS,4S,5R,7aS)-5-Hydroxy-7a-methyl-1-oxooctahydro-1H-indene-4-carboxyl-CoA + Acetyl-CoA. 3-[(3aS,4S,5R,7aS)-5-Hydroxy-7a-methyl-1-oxooctahydro-1H-inden-4-yl]-3-oxopropanoyl-CoA + CoA <=> (3aS,4S,5R,7aS)-5-Hydroxy-7a-methyl-1-oxooctahydro-1H-indene-4-carboxyl-CoA + Acetyl-CoA (R13479, EC 2.3.1.16). Catalysed by acetyl-CoA acyltransferase: fadA.
  9-Carboxy-6-methyl-3,7-dioxononanoyl-CoA <=> 7-Carboxy-4-methyl-5-oxoheptanoyl-CoA. 9-Carboxy-6-methyl-3,7-dioxononanoyl-CoA + CoA <=> 7-Carboxy-4-methyl-5-oxoheptanoyl-CoA + Acetyl-CoA (R13483, EC 2.3.1.16). Catalysed by acetyl-CoA acyltransferase: fadA.

Other genes on the map:
  fucU (I137_14200): L-fucose mutarotase [K02431; EC 5.1.3.29]
  torD (I137_17985): chaperone protein TorD [K03533]
  I137_01540: 2Fe-2S ferredoxin [K04755]

The pathway described above: Microbial metabolism in diverse environments - Salmonella enterica subsp. enterica serovar Pullorum
KEGG pathway seep01120

Modules complete in this genome:
  Pentose phosphate pathway (Pentose phosphate cycle) (M00004)
  Pentose phosphate pathway, oxidative phase, glucose-6P => ribulose-5P (M00006)
  Pentose phosphate pathway, non-oxidative phase, fructose-6P => ribose-5P (M00007)
  Entner-Doudoroff pathway, glucose-6P => glyceraldehyde-3P + pyruvate (M00008)
  Homoprotocatechuate degradation, homoprotocatechuate => 2-oxohept-3-enedioate (M00533)
  Ascorbate degradation, ascorbate => D-xylulose-5P (M00550)
  Dissimilatory nitrate reduction, nitrate => ammonia (M00530)
  Phosphate acetyltransferase-acetate kinase pathway, acetyl-CoA => acetate (M00579)
  CAM (Crassulacean acid metabolism), dark (M00168)
  Methylcitrate cycle (M00982)
